AGORA2 Escherichia coli KTE4: Tetrahydrobiopterin metabolism
Organism: Escherichia coli KTE4
3 reactions and 2 genes.

reaction | equation | compartment | EC | gene rule | PMID
6, 7-Dihydropteridine Reductase | 6,7-dihydrobiopterin + H+ + NADH => NAD+ + 5,6,7,8-tetrahydrobiopterin | cytosol | 1.5.1.34 | WCC_RS19525 | -
GTP Cyclohydrolase I | GTP + H2O => 7,8-dihydroneopterin 3-triphosphate(4-) + Formate + H+ | cytosol | 3.5.4.16 | 1169325.3.2533_1.peg | -
NADPH:6, 7-Dihydropteridine Oxidoreductase Ec:1.5.1.34 | 6,7-dihydrobiopterin + H+ + NADPH => NADP+ + 5,6,7,8-tetrahydrobiopterin | cytosol | - | WCC_RS19525 | -